Integrated stress response (ISR) signaling pathway - Sulfolobus acidocaldarius Ron12/I
KEGG pathway sacr04156
Organism: Sulfolobus acidocaldarius Ron12/I (Prokaryotes > Archaea > Thermoproteota > Sulfolobus)
Genes are placed on KEGG's reference pathway by orthology. The organism may not use every step.
Only part of this genome's gene assignments is listed here.
Class: Cellular Processes > Cell growth and death

Genes
* SacRon12I_06215: translation initiation factor IF-2 subunit alpha [K03237]
